One subsystem of EMBL GEMs Ruminococcus faecis JCM 15917, a genome-scale metabolic model of Ruminococcus faecis JCM 15917: 9 reactions.
The model file names no subsystems; reactions are grouped by the subsystem or pathway that their identifiers have in BiGG, VMH, KEGG or MetaCyc, so a group may be only a fragment of its pathway.

1. FASm220
   3 H+ + (S)-Methylmalonyl-CoA + 2 NADPH + Arachidic acid → CO2 + CoA + H2O + 2 NADP+ + Methyl behenic acid  (cytosol)

2. FASm240
   3 H+ + (S)-Methylmalonyl-CoA + 2 NADPH + Methyl behenic acid → CO2 + CoA + H2O + 2 NADP+ + Dimethyl lignoceric acid  (cytosol)

3. FASm260
   3 H+ + (S)-Methylmalonyl-CoA + 2 NADPH + Dimethyl lignoceric acid → CO2 + CoA + H2O + 2 NADP+ + Tri-methyl hexacosanoate  (cytosol)

4. FASm280
   3 H+ + (S)-Methylmalonyl-CoA + 2 NADPH + Tri-methyl hexacosanoate → CO2 + CoA + H2O + 2 NADP+ + Tetra-methyl octacosanoate  (cytosol)

5. PDIMAS
   2 H+ + 2 Tetra-methyl octacosanoate + Phthiocerol A → 2 H2O + Phthiocerol dimycocerosate A (Mtb)  (cytosol)

6. PREPTHS
   14 H+ + 2 Malonyl-CoA + 2 (S)-Methylmalonyl-CoA + 10 NADPH + Eicosanoyl-ACP (n-C20:0) → 2 CO2 + 4 CoA + 5 H2O + 10 NADP+ + Phthiocerol precursor bound ACP  (cytosol)

7. PREPHACPH
   H2O + Phthiocerol precursor bound ACP → Acyl carrier protein + H+ + Phthiocerol precursor  (cytosol)

8. PHTHDLS
   H+ + Phthiocerol precursor → CO2 + Phthiodolone  (cytosol)

9. PHTHS
   S-Adenosyl-L-methionine + NADPH + Phthiodolone → S-Adenosyl-L-homocysteine + NADP+ + Phthiocerol A  (cytosol)

Subsystem: Membrane Metabolism